# Triacylglycerol Degradation TG(18:0/18:3(6Z,9Z,12Z)/18:3(6Z,9Z,12Z)) (SMP0012677, PW013540)

Organism: Arabidopsis thaliana
Category: Metabolite Pathway / Metabolic

## Description
In higher plants, the primary seed storage reserve is triacylglycerol rather than carbohydrates. Thus, triacylglycerol degradation is an important pathway from which plants obtain energy for growth. First, triacylglycerol lipase, an enzyme localized to the oil body (storage vacuole) membrane, catalyzes the conversion of a triglyceride into a 1,2-diglyceride. Second, the predicted enzyme diglyceride lipase (coloured orange in the image) is theorized to catalyze the conversion of a 1,2-diglyceride iinto a 2-acylglycerol. Third, a 2-acylglycerol is spontaneously converted into a 1-monoglyceride. Fourth, acylhydrolase catalyzes the conversion of a 1-monoglyceride into glycerol. Fifth, glycerol kinase catalyzes the conversion of glycerol into glycerol 3-phosphate. Sixth, glycerol-3-phosphate dehydrogenase (coloured dark green in the image), localized to the mitochondrial inner membrane, catalyzes the conversion of glycerol 3-phosphate into glycerone phosphate.

## Reactions
1. Water + TG(18:0/18:3(6Z,9Z,12Z)/18:3(6Z,9Z,12Z)) => Gamma-Linolenic acid + DG(18:0/18:3(6Z,9Z,12Z)/0:0) + Hydrogen Ion; catalyst: triacylglycerol lipase (SDP1); EC 3.1.1.3
2. Water + DG(18:0/18:3(6Z,9Z,12Z)/0:0) => MG(0:0/18:3(6Z,9Z,12Z)/0:0) + Stearic acid + Hydrogen Ion; catalyst: diglyceride lipase (?); EC 3.1.1.34/3.1.1.79
3. MG(0:0/18:3(6Z,9Z,12Z)/0:0) => MG(18:3(6Z,9Z,12Z)/0:0/0:0); spontaneous
4. Water + MG(18:3(6Z,9Z,12Z)/0:0/0:0) => Glycerol + Gamma-Linolenic acid + Hydrogen Ion; catalyst: acylhydrolase (DSEL); EC 3.1.1.23
5. Glycerol + Adenosine triphosphate <=> Adenosine diphosphate + Hydrogen Ion + Glycerol 3-phosphate; catalyst: glycerol kinase (NHO1); EC 2.7.1.30
6. Transport: Glycerol 3-phosphate [Cytosol] => Glycerol 3-phosphate [Mitochondrial Inner Membrane]; transporter: glycerol 3-phosphate transporter (?)
7. Glycerol 3-phosphate + an electron-transfer quinone => Glycerone phosphate + electron-transfer quinol; catalyst: glycerol-3-phosphate dehydrogenase (SDP6); EC 1.1.5.3

## Linked pathways
diacylglycerol and triacylglycerol biosynthesis via TG(18:0/18:3(6Z,9Z,12Z)/18:3(6Z,9Z,12Z))

## Proteins
glycerol kinase (NHO1, Q9M8L4); acylhydrolase (DSEL, O49523); glycerol 3-phosphate transporter (?, Z0Z000); glycerol-3-phosphate dehydrogenase (SDP6, Q9SS48); diglyceride lipase (?, Z0Z000); triacylglycerol lipase (SDP1, Q9LZA6)

## Metabolites
Adenosine diphosphate; Adenosine triphosphate; DG(18:0/18:3(6Z,9Z,12Z)/0:0); Gamma-Linolenic acid; Glycerol; Glycerol 3-phosphate; Glycerone phosphate; Hydrogen Ion; MG(0:0/18:3(6Z,9Z,12Z)/0:0); MG(18:3(6Z,9Z,12Z)/0:0/0:0); Stearic acid; TG(18:0/18:3(6Z,9Z,12Z)/18:3(6Z,9Z,12Z)); Water; an electron-transfer quinone; electron-transfer quinol

## References
PMID 22303259, PMID 21477884, PMID 14756771, PMID 12586344, PMID 11130712, PMID 27862469, PMID 11130713